Cardiolipin synthase (CRLS1, UniProt Q9UJA2) (part 3 of 108)

Organism: Homo sapiens

Reactions catalysed:
PG(16:0/20:4(5Z,8Z,11Z,14Z)) + CDP-DG(20:4(5Z,8Z,11Z,14Z)/22:5(4Z,7Z,10Z,13Z,16Z)) => CL(16:0/20:4(5Z,8Z,11Z,14Z)/20:4(5Z,8Z,11Z,14Z)/22:5(4Z,7Z,10Z,13Z,16Z)) + Cytidine monophosphate
PG(16:0/20:4(5Z,8Z,11Z,14Z)) + CDP-DG(20:4(5Z,8Z,11Z,14Z)/22:5(7Z,10Z,13Z,16Z,19Z)) => CL(16:0/20:4(5Z,8Z,11Z,14Z)/20:4(5Z,8Z,11Z,14Z)/22:5(7Z,10Z,13Z,16Z,19Z)) + Cytidine monophosphate
PG(16:0/20:4(5Z,8Z,11Z,14Z)) + CDP-DG(20:4(5Z,8Z,11Z,14Z)/22:6(4Z,7Z,10Z,13Z,16Z,19Z)) => CL(16:0/20:4(5Z,8Z,11Z,14Z)/20:4(5Z,8Z,11Z,14Z)/22:6(4Z,7Z,10Z,13Z,16Z,19Z)) + Cytidine monophosphate
PG(16:0/20:4(5Z,8Z,11Z,14Z)) + CDP-DG(22:5(4Z,7Z,10Z,13Z,16Z)/16:0) => CL(16:0/20:4(5Z,8Z,11Z,14Z)/22:5(4Z,7Z,10Z,13Z,16Z)/16:0) + Cytidine monophosphate
PG(16:0/20:4(5Z,8Z,11Z,14Z)) + CDP-DG(22:5(4Z,7Z,10Z,13Z,16Z)/20:4(5Z,8Z,11Z,14Z)) => CL(16:0/20:4(5Z,8Z,11Z,14Z)/22:5(4Z,7Z,10Z,13Z,16Z)/20:4(5Z,8Z,11Z,14Z)) + Cytidine monophosphate
PG(16:0/20:4(5Z,8Z,11Z,14Z)) + CDP-DG(22:5(4Z,7Z,10Z,13Z,16Z)/22:5(4Z,7Z,10Z,13Z,16Z)) => CL(16:0/20:4(5Z,8Z,11Z,14Z)/22:5(4Z,7Z,10Z,13Z,16Z)/22:5(4Z,7Z,10Z,13Z,16Z)) + Cytidine monophosphate
PG(16:0/20:4(5Z,8Z,11Z,14Z)) + CDP-DG(22:5(4Z,7Z,10Z,13Z,16Z)/22:5(7Z,10Z,13Z,16Z,19Z)) => CL(16:0/20:4(5Z,8Z,11Z,14Z)/22:5(4Z,7Z,10Z,13Z,16Z)/22:5(7Z,10Z,13Z,16Z,19Z)) + Cytidine monophosphate
PG(16:0/20:4(5Z,8Z,11Z,14Z)) + CDP-DG(22:5(7Z,10Z,13Z,16Z,19Z)/16:0) => CL(16:0/20:4(5Z,8Z,11Z,14Z)/22:5(7Z,10Z,13Z,16Z,19Z)/16:0) + Cytidine monophosphate
PG(16:0/20:4(5Z,8Z,11Z,14Z)) + CDP-DG(22:5(7Z,10Z,13Z,16Z,19Z)/20:4(5Z,8Z,11Z,14Z)) => CL(16:0/20:4(5Z,8Z,11Z,14Z)/22:5(7Z,10Z,13Z,16Z,19Z)/20:4(5Z,8Z,11Z,14Z)) + Cytidine monophosphate
PG(16:0/20:4(5Z,8Z,11Z,14Z)) + CDP-DG(22:5(7Z,10Z,13Z,16Z,19Z)/22:5(4Z,7Z,10Z,13Z,16Z)) => CL(16:0/20:4(5Z,8Z,11Z,14Z)/22:5(7Z,10Z,13Z,16Z,19Z)/22:5(4Z,7Z,10Z,13Z,16Z)) + Cytidine monophosphate
PG(16:0/20:4(5Z,8Z,11Z,14Z)) + CDP-DG(22:5(7Z,10Z,13Z,16Z,19Z)/22:5(7Z,10Z,13Z,16Z,19Z)) => CL(16:0/20:4(5Z,8Z,11Z,14Z)/22:5(7Z,10Z,13Z,16Z,19Z)/22:5(7Z,10Z,13Z,16Z,19Z)) + Cytidine monophosphate
PG(16:0/20:4(5Z,8Z,11Z,14Z)) + CDP-DG(22:6(4Z,7Z,10Z,13Z,16Z,19Z)/16:0) => CL(16:0/20:4(5Z,8Z,11Z,14Z)/22:6(4Z,7Z,10Z,13Z,16Z,19Z)/16:0) + Cytidine monophosphate
PG(16:0/20:4(5Z,8Z,11Z,14Z)) + CDP-DG(22:6(4Z,7Z,10Z,13Z,16Z,19Z)/20:4(5Z,8Z,11Z,14Z)) => CL(16:0/20:4(5Z,8Z,11Z,14Z)/22:6(4Z,7Z,10Z,13Z,16Z,19Z)/20:4(5Z,8Z,11Z,14Z)) + Cytidine monophosphate
PG(16:0/20:4(5Z,8Z,11Z,14Z)) + CDP-DG(22:6(4Z,7Z,10Z,13Z,16Z,19Z)/22:6(4Z,7Z,10Z,13Z,16Z,19Z)) => CL(16:0/20:4(5Z,8Z,11Z,14Z)/22:6(4Z,7Z,10Z,13Z,16Z,19Z)/22:6(4Z,7Z,10Z,13Z,16Z,19Z)) + Cytidine monophosphate
PG(16:0/22:5(4Z,7Z,10Z,13Z,16Z)) + CDP-DG(16:0/22:5(4Z,7Z,10Z,13Z,16Z)) => CL(16:0/22:5(4Z,7Z,10Z,13Z,16Z)/16:0/22:5(4Z,7Z,10Z,13Z,16Z)) + Cytidine monophosphate
PG(16:0/22:5(4Z,7Z,10Z,13Z,16Z)) + CDP-DG(16:0/22:5(7Z,10Z,13Z,16Z,19Z)) => CL(16:0/22:5(4Z,7Z,10Z,13Z,16Z)/16:0/22:5(7Z,10Z,13Z,16Z,19Z)) + Cytidine monophosphate
PG(16:0/22:5(4Z,7Z,10Z,13Z,16Z)) + CDP-DG(16:0/22:6(4Z,7Z,10Z,13Z,16Z,19Z)) => CL(16:0/22:5(4Z,7Z,10Z,13Z,16Z)/16:0/22:6(4Z,7Z,10Z,13Z,16Z,19Z)) + Cytidine monophosphate
PG(16:0/22:5(4Z,7Z,10Z,13Z,16Z)) + CDP-DG(16:1(9Z)/16:0) => CL(16:0/22:5(4Z,7Z,10Z,13Z,16Z)/16:1(9Z)/16:0) + Cytidine monophosphate
PG(16:0/22:5(4Z,7Z,10Z,13Z,16Z)) + CDP-DG(16:1(9Z)/16:1(9Z)) => CL(16:0/22:5(4Z,7Z,10Z,13Z,16Z)/16:1(9Z)/16:1(9Z)) + Cytidine monophosphate
PG(16:0/22:5(4Z,7Z,10Z,13Z,16Z)) + CDP-DG(16:1(9Z)/22:5(4Z,7Z,10Z,13Z,16Z)) => CL(16:0/22:5(4Z,7Z,10Z,13Z,16Z)/16:1(9Z)/22:5(4Z,7Z,10Z,13Z,16Z)) + Cytidine monophosphate
PG(16:0/22:5(4Z,7Z,10Z,13Z,16Z)) + CDP-DG(16:1(9Z)/22:5(7Z,10Z,13Z,16Z,19Z)) => CL(16:0/22:5(4Z,7Z,10Z,13Z,16Z)/16:1(9Z)/22:5(7Z,10Z,13Z,16Z,19Z)) + Cytidine monophosphate
PG(16:0/22:5(4Z,7Z,10Z,13Z,16Z)) + CDP-DG(18:0/16:0) => CL(16:0/22:5(4Z,7Z,10Z,13Z,16Z)/18:0/16:0) + Cytidine monophosphate
PG(16:0/22:5(4Z,7Z,10Z,13Z,16Z)) + CDP-DG(18:0/18:0) => CL(16:0/22:5(4Z,7Z,10Z,13Z,16Z)/18:0/18:0) + Cytidine monophosphate
PG(16:0/22:5(4Z,7Z,10Z,13Z,16Z)) + CDP-DG(18:0/22:5(4Z,7Z,10Z,13Z,16Z)) => CL(16:0/22:5(4Z,7Z,10Z,13Z,16Z)/18:0/22:5(4Z,7Z,10Z,13Z,16Z)) + Cytidine monophosphate
PG(16:0/22:5(4Z,7Z,10Z,13Z,16Z)) + CDP-DG(18:0/22:5(7Z,10Z,13Z,16Z,19Z)) => CL(16:0/22:5(4Z,7Z,10Z,13Z,16Z)/18:0/22:5(7Z,10Z,13Z,16Z,19Z)) + Cytidine monophosphate
PG(16:0/22:5(4Z,7Z,10Z,13Z,16Z)) + CDP-DG(18:1(11Z)/16:0) => CL(16:0/22:5(4Z,7Z,10Z,13Z,16Z)/18:1(11Z)/16:0) + Cytidine monophosphate
PG(16:0/22:5(4Z,7Z,10Z,13Z,16Z)) + CDP-DG(18:1(11Z)/18:1(11Z)) => CL(16:0/22:5(4Z,7Z,10Z,13Z,16Z)/18:1(11Z)/18:1(11Z)) + Cytidine monophosphate
PG(16:0/22:5(4Z,7Z,10Z,13Z,16Z)) + CDP-DG(18:1(11Z)/18:1(9Z)) => CL(16:0/22:5(4Z,7Z,10Z,13Z,16Z)/18:1(11Z)/18:1(9Z)) + Cytidine monophosphate
PG(16:0/22:5(4Z,7Z,10Z,13Z,16Z)) + CDP-DG(18:1(11Z)/22:5(4Z,7Z,10Z,13Z,16Z)) => CL(16:0/22:5(4Z,7Z,10Z,13Z,16Z)/18:1(11Z)/22:5(4Z,7Z,10Z,13Z,16Z)) + Cytidine monophosphate
PG(16:0/22:5(4Z,7Z,10Z,13Z,16Z)) + CDP-DG(18:1(11Z)/22:5(7Z,10Z,13Z,16Z,19Z)) => CL(16:0/22:5(4Z,7Z,10Z,13Z,16Z)/18:1(11Z)/22:5(7Z,10Z,13Z,16Z,19Z)) + Cytidine monophosphate
PG(16:0/22:5(4Z,7Z,10Z,13Z,16Z)) + CDP-DG(18:1(9Z)/16:0) => CL(16:0/22:5(4Z,7Z,10Z,13Z,16Z)/18:1(9Z)/16:0) + Cytidine monophosphate
PG(16:0/22:5(4Z,7Z,10Z,13Z,16Z)) + CDP-DG(18:1(9Z)/18:1(11Z)) => CL(16:0/22:5(4Z,7Z,10Z,13Z,16Z)/18:1(9Z)/18:1(11Z)) + Cytidine monophosphate
PG(16:0/22:5(4Z,7Z,10Z,13Z,16Z)) + CDP-DG(18:1(9Z)/18:1(9Z)) => CL(16:0/22:5(4Z,7Z,10Z,13Z,16Z)/18:1(9Z)/18:1(9Z)) + Cytidine monophosphate
PG(16:0/22:5(4Z,7Z,10Z,13Z,16Z)) + CDP-DG(18:1(9Z)/22:5(4Z,7Z,10Z,13Z,16Z)) => CL(16:0/22:5(4Z,7Z,10Z,13Z,16Z)/18:1(9Z)/22:5(4Z,7Z,10Z,13Z,16Z)) + Cytidine monophosphate
PG(16:0/22:5(4Z,7Z,10Z,13Z,16Z)) + CDP-DG(18:1(9Z)/22:5(7Z,10Z,13Z,16Z,19Z)) => CL(16:0/22:5(4Z,7Z,10Z,13Z,16Z)/18:1(9Z)/22:5(7Z,10Z,13Z,16Z,19Z)) + Cytidine monophosphate
PG(16:0/22:5(4Z,7Z,10Z,13Z,16Z)) + CDP-DG(18:2(9Z,12Z)/16:0) => CL(16:0/22:5(4Z,7Z,10Z,13Z,16Z)/18:2(9Z,12Z)/16:0) + Cytidine monophosphate
PG(16:0/22:5(4Z,7Z,10Z,13Z,16Z)) + CDP-DG(18:2(9Z,12Z)/18:2(9Z,12Z)) => CL(16:0/22:5(4Z,7Z,10Z,13Z,16Z)/18:2(9Z,12Z)/18:2(9Z,12Z)) + Cytidine monophosphate
PG(16:0/22:5(4Z,7Z,10Z,13Z,16Z)) + CDP-DG(18:2(9Z,12Z)/22:5(4Z,7Z,10Z,13Z,16Z)) => CL(16:0/22:5(4Z,7Z,10Z,13Z,16Z)/18:2(9Z,12Z)/22:5(4Z,7Z,10Z,13Z,16Z)) + Cytidine monophosphate
PG(16:0/22:5(4Z,7Z,10Z,13Z,16Z)) + CDP-DG(18:2(9Z,12Z)/22:5(7Z,10Z,13Z,16Z,19Z)) => CL(16:0/22:5(4Z,7Z,10Z,13Z,16Z)/18:2(9Z,12Z)/22:5(7Z,10Z,13Z,16Z,19Z)) + Cytidine monophosphate
PG(16:0/22:5(4Z,7Z,10Z,13Z,16Z)) + CDP-DG(20:4(5Z,8Z,11Z,14Z)/16:0) => CL(16:0/22:5(4Z,7Z,10Z,13Z,16Z)/20:4(5Z,8Z,11Z,14Z)/16:0) + Cytidine monophosphate
PG(16:0/22:5(4Z,7Z,10Z,13Z,16Z)) + CDP-DG(20:4(5Z,8Z,11Z,14Z)/20:4(5Z,8Z,11Z,14Z)) => CL(16:0/22:5(4Z,7Z,10Z,13Z,16Z)/20:4(5Z,8Z,11Z,14Z)/20:4(5Z,8Z,11Z,14Z)) + Cytidine monophosphate
PG(16:0/22:5(4Z,7Z,10Z,13Z,16Z)) + CDP-DG(20:4(5Z,8Z,11Z,14Z)/22:5(4Z,7Z,10Z,13Z,16Z)) => CL(16:0/22:5(4Z,7Z,10Z,13Z,16Z)/20:4(5Z,8Z,11Z,14Z)/22:5(4Z,7Z,10Z,13Z,16Z)) + Cytidine monophosphate
PG(16:0/22:5(4Z,7Z,10Z,13Z,16Z)) + CDP-DG(20:4(5Z,8Z,11Z,14Z)/22:5(7Z,10Z,13Z,16Z,19Z)) => CL(16:0/22:5(4Z,7Z,10Z,13Z,16Z)/20:4(5Z,8Z,11Z,14Z)/22:5(7Z,10Z,13Z,16Z,19Z)) + Cytidine monophosphate
PG(16:0/22:5(4Z,7Z,10Z,13Z,16Z)) + CDP-DG(22:5(4Z,7Z,10Z,13Z,16Z)/16:0) => CL(16:0/22:5(4Z,7Z,10Z,13Z,16Z)/22:5(4Z,7Z,10Z,13Z,16Z)/16:0) + Cytidine monophosphate
PG(16:0/22:5(4Z,7Z,10Z,13Z,16Z)) + CDP-DG(22:5(4Z,7Z,10Z,13Z,16Z)/16:1(9Z)) => CL(16:0/22:5(4Z,7Z,10Z,13Z,16Z)/22:5(4Z,7Z,10Z,13Z,16Z)/16:1(9Z)) + Cytidine monophosphate
PG(16:0/22:5(4Z,7Z,10Z,13Z,16Z)) + CDP-DG(22:5(4Z,7Z,10Z,13Z,16Z)/18:0) => CL(16:0/22:5(4Z,7Z,10Z,13Z,16Z)/22:5(4Z,7Z,10Z,13Z,16Z)/18:0) + Cytidine monophosphate
PG(16:0/22:5(4Z,7Z,10Z,13Z,16Z)) + CDP-DG(22:5(4Z,7Z,10Z,13Z,16Z)/18:1(11Z)) => CL(16:0/22:5(4Z,7Z,10Z,13Z,16Z)/22:5(4Z,7Z,10Z,13Z,16Z)/18:1(11Z)) + Cytidine monophosphate
PG(16:0/22:5(4Z,7Z,10Z,13Z,16Z)) + CDP-DG(22:5(4Z,7Z,10Z,13Z,16Z)/18:1(9Z)) => CL(16:0/22:5(4Z,7Z,10Z,13Z,16Z)/22:5(4Z,7Z,10Z,13Z,16Z)/18:1(9Z)) + Cytidine monophosphate
PG(16:0/22:5(4Z,7Z,10Z,13Z,16Z)) + CDP-DG(22:5(4Z,7Z,10Z,13Z,16Z)/18:2(9Z,12Z)) => CL(16:0/22:5(4Z,7Z,10Z,13Z,16Z)/22:5(4Z,7Z,10Z,13Z,16Z)/18:2(9Z,12Z)) + Cytidine monophosphate
PG(16:0/22:5(4Z,7Z,10Z,13Z,16Z)) + CDP-DG(22:5(4Z,7Z,10Z,13Z,16Z)/20:4(5Z,8Z,11Z,14Z)) => CL(16:0/22:5(4Z,7Z,10Z,13Z,16Z)/22:5(4Z,7Z,10Z,13Z,16Z)/20:4(5Z,8Z,11Z,14Z)) + Cytidine monophosphate
PG(16:0/22:5(4Z,7Z,10Z,13Z,16Z)) + CDP-DG(22:5(4Z,7Z,10Z,13Z,16Z)/22:5(4Z,7Z,10Z,13Z,16Z)) => CL(16:0/22:5(4Z,7Z,10Z,13Z,16Z)/22:5(4Z,7Z,10Z,13Z,16Z)/22:5(4Z,7Z,10Z,13Z,16Z)) + Cytidine monophosphate
PG(16:0/22:5(4Z,7Z,10Z,13Z,16Z)) + CDP-DG(22:5(4Z,7Z,10Z,13Z,16Z)/22:5(7Z,10Z,13Z,16Z,19Z)) => CL(16:0/22:5(4Z,7Z,10Z,13Z,16Z)/22:5(4Z,7Z,10Z,13Z,16Z)/22:5(7Z,10Z,13Z,16Z,19Z)) + Cytidine monophosphate
PG(16:0/22:5(4Z,7Z,10Z,13Z,16Z)) + CDP-DG(22:5(4Z,7Z,10Z,13Z,16Z)/22:6(4Z,7Z,10Z,13Z,16Z,19Z)) => CL(16:0/22:5(4Z,7Z,10Z,13Z,16Z)/22:5(4Z,7Z,10Z,13Z,16Z)/22:6(4Z,7Z,10Z,13Z,16Z,19Z)) + Cytidine monophosphate
PG(16:0/22:5(4Z,7Z,10Z,13Z,16Z)) + CDP-DG(22:5(7Z,10Z,13Z,16Z,19Z)/16:0) => CL(16:0/22:5(4Z,7Z,10Z,13Z,16Z)/22:5(7Z,10Z,13Z,16Z,19Z)/16:0) + Cytidine monophosphate
PG(16:0/22:5(4Z,7Z,10Z,13Z,16Z)) + CDP-DG(22:5(7Z,10Z,13Z,16Z,19Z)/16:1(9Z)) => CL(16:0/22:5(4Z,7Z,10Z,13Z,16Z)/22:5(7Z,10Z,13Z,16Z,19Z)/16:1(9Z)) + Cytidine monophosphate
PG(16:0/22:5(4Z,7Z,10Z,13Z,16Z)) + CDP-DG(22:5(7Z,10Z,13Z,16Z,19Z)/18:0) => CL(16:0/22:5(4Z,7Z,10Z,13Z,16Z)/22:5(7Z,10Z,13Z,16Z,19Z)/18:0) + Cytidine monophosphate
PG(16:0/22:5(4Z,7Z,10Z,13Z,16Z)) + CDP-DG(22:5(7Z,10Z,13Z,16Z,19Z)/18:1(11Z)) => CL(16:0/22:5(4Z,7Z,10Z,13Z,16Z)/22:5(7Z,10Z,13Z,16Z,19Z)/18:1(11Z)) + Cytidine monophosphate
PG(16:0/22:5(4Z,7Z,10Z,13Z,16Z)) + CDP-DG(22:5(7Z,10Z,13Z,16Z,19Z)/18:1(9Z)) => CL(16:0/22:5(4Z,7Z,10Z,13Z,16Z)/22:5(7Z,10Z,13Z,16Z,19Z)/18:1(9Z)) + Cytidine monophosphate
PG(16:0/22:5(4Z,7Z,10Z,13Z,16Z)) + CDP-DG(22:5(7Z,10Z,13Z,16Z,19Z)/18:2(9Z,12Z)) => CL(16:0/22:5(4Z,7Z,10Z,13Z,16Z)/22:5(7Z,10Z,13Z,16Z,19Z)/18:2(9Z,12Z)) + Cytidine monophosphate
PG(16:0/22:5(4Z,7Z,10Z,13Z,16Z)) + CDP-DG(22:5(7Z,10Z,13Z,16Z,19Z)/20:4(5Z,8Z,11Z,14Z)) => CL(16:0/22:5(4Z,7Z,10Z,13Z,16Z)/22:5(7Z,10Z,13Z,16Z,19Z)/20:4(5Z,8Z,11Z,14Z)) + Cytidine monophosphate
PG(16:0/22:5(4Z,7Z,10Z,13Z,16Z)) + CDP-DG(22:5(7Z,10Z,13Z,16Z,19Z)/22:5(4Z,7Z,10Z,13Z,16Z)) => CL(16:0/22:5(4Z,7Z,10Z,13Z,16Z)/22:5(7Z,10Z,13Z,16Z,19Z)/22:5(4Z,7Z,10Z,13Z,16Z)) + Cytidine monophosphate
PG(16:0/22:5(4Z,7Z,10Z,13Z,16Z)) + CDP-DG(22:5(7Z,10Z,13Z,16Z,19Z)/22:5(7Z,10Z,13Z,16Z,19Z)) => CL(16:0/22:5(4Z,7Z,10Z,13Z,16Z)/22:5(7Z,10Z,13Z,16Z,19Z)/22:5(7Z,10Z,13Z,16Z,19Z)) + Cytidine monophosphate
PG(16:0/22:5(4Z,7Z,10Z,13Z,16Z)) + CDP-DG(22:5(7Z,10Z,13Z,16Z,19Z)/22:6(4Z,7Z,10Z,13Z,16Z,19Z)) => CL(16:0/22:5(4Z,7Z,10Z,13Z,16Z)/22:5(7Z,10Z,13Z,16Z,19Z)/22:6(4Z,7Z,10Z,13Z,16Z,19Z)) + Cytidine monophosphate
PG(16:0/22:5(4Z,7Z,10Z,13Z,16Z)) + CDP-DG(22:6(4Z,7Z,10Z,13Z,16Z,19Z)/16:0) => CL(16:0/22:5(4Z,7Z,10Z,13Z,16Z)/22:6(4Z,7Z,10Z,13Z,16Z,19Z)/16:0) + Cytidine monophosphate
PG(16:0/22:5(4Z,7Z,10Z,13Z,16Z)) + CDP-DG(22:6(4Z,7Z,10Z,13Z,16Z,19Z)/22:5(4Z,7Z,10Z,13Z,16Z)) => CL(16:0/22:5(4Z,7Z,10Z,13Z,16Z)/22:6(4Z,7Z,10Z,13Z,16Z,19Z)/22:5(4Z,7Z,10Z,13Z,16Z)) + Cytidine monophosphate
PG(16:0/22:5(4Z,7Z,10Z,13Z,16Z)) + CDP-DG(22:6(4Z,7Z,10Z,13Z,16Z,19Z)/22:5(7Z,10Z,13Z,16Z,19Z)) => CL(16:0/22:5(4Z,7Z,10Z,13Z,16Z)/22:6(4Z,7Z,10Z,13Z,16Z,19Z)/22:5(7Z,10Z,13Z,16Z,19Z)) + Cytidine monophosphate
PG(16:0/22:5(4Z,7Z,10Z,13Z,16Z)) + CDP-DG(22:6(4Z,7Z,10Z,13Z,16Z,19Z)/22:6(4Z,7Z,10Z,13Z,16Z,19Z)) => CL(16:0/22:5(4Z,7Z,10Z,13Z,16Z)/22:6(4Z,7Z,10Z,13Z,16Z,19Z)/22:6(4Z,7Z,10Z,13Z,16Z,19Z)) + Cytidine monophosphate
PG(16:0/22:5(7Z,10Z,13Z,16Z,19Z)) + CDP-DG(16:0/22:5(7Z,10Z,13Z,16Z,19Z)) => CL(16:0/22:5(7Z,10Z,13Z,16Z,19Z)/16:0/22:5(7Z,10Z,13Z,16Z,19Z)) + Cytidine monophosphate
PG(16:0/22:5(7Z,10Z,13Z,16Z,19Z)) + CDP-DG(16:0/22:6(4Z,7Z,10Z,13Z,16Z,19Z)) => CL(16:0/22:5(7Z,10Z,13Z,16Z,19Z)/16:0/22:6(4Z,7Z,10Z,13Z,16Z,19Z)) + Cytidine monophosphate
PG(16:0/22:5(7Z,10Z,13Z,16Z,19Z)) + CDP-DG(16:1(9Z)/16:0) => CL(16:0/22:5(7Z,10Z,13Z,16Z,19Z)/16:1(9Z)/16:0) + Cytidine monophosphate
PG(16:0/22:5(7Z,10Z,13Z,16Z,19Z)) + CDP-DG(16:1(9Z)/16:1(9Z)) => CL(16:0/22:5(7Z,10Z,13Z,16Z,19Z)/16:1(9Z)/16:1(9Z)) + Cytidine monophosphate
PG(16:0/22:5(7Z,10Z,13Z,16Z,19Z)) + CDP-DG(16:1(9Z)/22:5(4Z,7Z,10Z,13Z,16Z)) => CL(16:0/22:5(7Z,10Z,13Z,16Z,19Z)/16:1(9Z)/22:5(4Z,7Z,10Z,13Z,16Z)) + Cytidine monophosphate
PG(16:0/22:5(7Z,10Z,13Z,16Z,19Z)) + CDP-DG(16:1(9Z)/22:5(7Z,10Z,13Z,16Z,19Z)) => CL(16:0/22:5(7Z,10Z,13Z,16Z,19Z)/16:1(9Z)/22:5(7Z,10Z,13Z,16Z,19Z)) + Cytidine monophosphate
PG(16:0/22:5(7Z,10Z,13Z,16Z,19Z)) + CDP-DG(18:0/16:0) => CL(16:0/22:5(7Z,10Z,13Z,16Z,19Z)/18:0/16:0) + Cytidine monophosphate
PG(16:0/22:5(7Z,10Z,13Z,16Z,19Z)) + CDP-DG(18:0/18:0) => CL(16:0/22:5(7Z,10Z,13Z,16Z,19Z)/18:0/18:0) + Cytidine monophosphate
PG(16:0/22:5(7Z,10Z,13Z,16Z,19Z)) + CDP-DG(18:0/22:5(4Z,7Z,10Z,13Z,16Z)) => CL(16:0/22:5(7Z,10Z,13Z,16Z,19Z)/18:0/22:5(4Z,7Z,10Z,13Z,16Z)) + Cytidine monophosphate
PG(16:0/22:5(7Z,10Z,13Z,16Z,19Z)) + CDP-DG(18:0/22:5(7Z,10Z,13Z,16Z,19Z)) => CL(16:0/22:5(7Z,10Z,13Z,16Z,19Z)/18:0/22:5(7Z,10Z,13Z,16Z,19Z)) + Cytidine monophosphate
PG(16:0/22:5(7Z,10Z,13Z,16Z,19Z)) + CDP-DG(18:1(11Z)/16:0) => CL(16:0/22:5(7Z,10Z,13Z,16Z,19Z)/18:1(11Z)/16:0) + Cytidine monophosphate
PG(16:0/22:5(7Z,10Z,13Z,16Z,19Z)) + CDP-DG(18:1(11Z)/18:1(11Z)) => CL(16:0/22:5(7Z,10Z,13Z,16Z,19Z)/18:1(11Z)/18:1(11Z)) + Cytidine monophosphate
PG(16:0/22:5(7Z,10Z,13Z,16Z,19Z)) + CDP-DG(18:1(11Z)/18:1(9Z)) => CL(16:0/22:5(7Z,10Z,13Z,16Z,19Z)/18:1(11Z)/18:1(9Z)) + Cytidine monophosphate
PG(16:0/22:5(7Z,10Z,13Z,16Z,19Z)) + CDP-DG(18:1(11Z)/22:5(4Z,7Z,10Z,13Z,16Z)) => CL(16:0/22:5(7Z,10Z,13Z,16Z,19Z)/18:1(11Z)/22:5(4Z,7Z,10Z,13Z,16Z)) + Cytidine monophosphate
PG(16:0/22:5(7Z,10Z,13Z,16Z,19Z)) + CDP-DG(18:1(11Z)/22:5(7Z,10Z,13Z,16Z,19Z)) => CL(16:0/22:5(7Z,10Z,13Z,16Z,19Z)/18:1(11Z)/22:5(7Z,10Z,13Z,16Z,19Z)) + Cytidine monophosphate
PG(16:0/22:5(7Z,10Z,13Z,16Z,19Z)) + CDP-DG(18:1(9Z)/16:0) => CL(16:0/22:5(7Z,10Z,13Z,16Z,19Z)/18:1(9Z)/16:0) + Cytidine monophosphate
PG(16:0/22:5(7Z,10Z,13Z,16Z,19Z)) + CDP-DG(18:1(9Z)/18:1(11Z)) => CL(16:0/22:5(7Z,10Z,13Z,16Z,19Z)/18:1(9Z)/18:1(11Z)) + Cytidine monophosphate
PG(16:0/22:5(7Z,10Z,13Z,16Z,19Z)) + CDP-DG(18:1(9Z)/18:1(9Z)) => CL(16:0/22:5(7Z,10Z,13Z,16Z,19Z)/18:1(9Z)/18:1(9Z)) + Cytidine monophosphate
PG(16:0/22:5(7Z,10Z,13Z,16Z,19Z)) + CDP-DG(18:1(9Z)/22:5(4Z,7Z,10Z,13Z,16Z)) => CL(16:0/22:5(7Z,10Z,13Z,16Z,19Z)/18:1(9Z)/22:5(4Z,7Z,10Z,13Z,16Z)) + Cytidine monophosphate
PG(16:0/22:5(7Z,10Z,13Z,16Z,19Z)) + CDP-DG(18:1(9Z)/22:5(7Z,10Z,13Z,16Z,19Z)) => CL(16:0/22:5(7Z,10Z,13Z,16Z,19Z)/18:1(9Z)/22:5(7Z,10Z,13Z,16Z,19Z)) + Cytidine monophosphate
PG(16:0/22:5(7Z,10Z,13Z,16Z,19Z)) + CDP-DG(18:2(9Z,12Z)/16:0) => CL(16:0/22:5(7Z,10Z,13Z,16Z,19Z)/18:2(9Z,12Z)/16:0) + Cytidine monophosphate
PG(16:0/22:5(7Z,10Z,13Z,16Z,19Z)) + CDP-DG(18:2(9Z,12Z)/18:2(9Z,12Z)) => CL(16:0/22:5(7Z,10Z,13Z,16Z,19Z)/18:2(9Z,12Z)/18:2(9Z,12Z)) + Cytidine monophosphate
PG(16:0/22:5(7Z,10Z,13Z,16Z,19Z)) + CDP-DG(18:2(9Z,12Z)/22:5(4Z,7Z,10Z,13Z,16Z)) => CL(16:0/22:5(7Z,10Z,13Z,16Z,19Z)/18:2(9Z,12Z)/22:5(4Z,7Z,10Z,13Z,16Z)) + Cytidine monophosphate
PG(16:0/22:5(7Z,10Z,13Z,16Z,19Z)) + CDP-DG(18:2(9Z,12Z)/22:5(7Z,10Z,13Z,16Z,19Z)) => CL(16:0/22:5(7Z,10Z,13Z,16Z,19Z)/18:2(9Z,12Z)/22:5(7Z,10Z,13Z,16Z,19Z)) + Cytidine monophosphate
PG(16:0/22:5(7Z,10Z,13Z,16Z,19Z)) + CDP-DG(20:4(5Z,8Z,11Z,14Z)/16:0) => CL(16:0/22:5(7Z,10Z,13Z,16Z,19Z)/20:4(5Z,8Z,11Z,14Z)/16:0) + Cytidine monophosphate
PG(16:0/22:5(7Z,10Z,13Z,16Z,19Z)) + CDP-DG(20:4(5Z,8Z,11Z,14Z)/20:4(5Z,8Z,11Z,14Z)) => CL(16:0/22:5(7Z,10Z,13Z,16Z,19Z)/20:4(5Z,8Z,11Z,14Z)/20:4(5Z,8Z,11Z,14Z)) + Cytidine monophosphate
PG(16:0/22:5(7Z,10Z,13Z,16Z,19Z)) + CDP-DG(20:4(5Z,8Z,11Z,14Z)/22:5(4Z,7Z,10Z,13Z,16Z)) => CL(16:0/22:5(7Z,10Z,13Z,16Z,19Z)/20:4(5Z,8Z,11Z,14Z)/22:5(4Z,7Z,10Z,13Z,16Z)) + Cytidine monophosphate
PG(16:0/22:5(7Z,10Z,13Z,16Z,19Z)) + CDP-DG(20:4(5Z,8Z,11Z,14Z)/22:5(7Z,10Z,13Z,16Z,19Z)) => CL(16:0/22:5(7Z,10Z,13Z,16Z,19Z)/20:4(5Z,8Z,11Z,14Z)/22:5(7Z,10Z,13Z,16Z,19Z)) + Cytidine monophosphate
PG(16:0/22:5(7Z,10Z,13Z,16Z,19Z)) + CDP-DG(22:5(4Z,7Z,10Z,13Z,16Z)/16:0) => CL(16:0/22:5(7Z,10Z,13Z,16Z,19Z)/22:5(4Z,7Z,10Z,13Z,16Z)/16:0) + Cytidine monophosphate
PG(16:0/22:5(7Z,10Z,13Z,16Z,19Z)) + CDP-DG(22:5(4Z,7Z,10Z,13Z,16Z)/16:1(9Z)) => CL(16:0/22:5(7Z,10Z,13Z,16Z,19Z)/22:5(4Z,7Z,10Z,13Z,16Z)/16:1(9Z)) + Cytidine monophosphate
PG(16:0/22:5(7Z,10Z,13Z,16Z,19Z)) + CDP-DG(22:5(4Z,7Z,10Z,13Z,16Z)/18:0) => CL(16:0/22:5(7Z,10Z,13Z,16Z,19Z)/22:5(4Z,7Z,10Z,13Z,16Z)/18:0) + Cytidine monophosphate
PG(16:0/22:5(7Z,10Z,13Z,16Z,19Z)) + CDP-DG(22:5(4Z,7Z,10Z,13Z,16Z)/18:1(11Z)) => CL(16:0/22:5(7Z,10Z,13Z,16Z,19Z)/22:5(4Z,7Z,10Z,13Z,16Z)/18:1(11Z)) + Cytidine monophosphate
PG(16:0/22:5(7Z,10Z,13Z,16Z,19Z)) + CDP-DG(22:5(4Z,7Z,10Z,13Z,16Z)/18:1(9Z)) => CL(16:0/22:5(7Z,10Z,13Z,16Z,19Z)/22:5(4Z,7Z,10Z,13Z,16Z)/18:1(9Z)) + Cytidine monophosphate
PG(16:0/22:5(7Z,10Z,13Z,16Z,19Z)) + CDP-DG(22:5(4Z,7Z,10Z,13Z,16Z)/18:2(9Z,12Z)) => CL(16:0/22:5(7Z,10Z,13Z,16Z,19Z)/22:5(4Z,7Z,10Z,13Z,16Z)/18:2(9Z,12Z)) + Cytidine monophosphate
PG(16:0/22:5(7Z,10Z,13Z,16Z,19Z)) + CDP-DG(22:5(4Z,7Z,10Z,13Z,16Z)/20:4(5Z,8Z,11Z,14Z)) => CL(16:0/22:5(7Z,10Z,13Z,16Z,19Z)/22:5(4Z,7Z,10Z,13Z,16Z)/20:4(5Z,8Z,11Z,14Z)) + Cytidine monophosphate
PG(16:0/22:5(7Z,10Z,13Z,16Z,19Z)) + CDP-DG(22:5(4Z,7Z,10Z,13Z,16Z)/22:5(4Z,7Z,10Z,13Z,16Z)) => CL(16:0/22:5(7Z,10Z,13Z,16Z,19Z)/22:5(4Z,7Z,10Z,13Z,16Z)/22:5(4Z,7Z,10Z,13Z,16Z)) + Cytidine monophosphate
PG(16:0/22:5(7Z,10Z,13Z,16Z,19Z)) + CDP-DG(22:5(4Z,7Z,10Z,13Z,16Z)/22:5(7Z,10Z,13Z,16Z,19Z)) => CL(16:0/22:5(7Z,10Z,13Z,16Z,19Z)/22:5(4Z,7Z,10Z,13Z,16Z)/22:5(7Z,10Z,13Z,16Z,19Z)) + Cytidine monophosphate
PG(16:0/22:5(7Z,10Z,13Z,16Z,19Z)) + CDP-DG(22:5(4Z,7Z,10Z,13Z,16Z)/22:6(4Z,7Z,10Z,13Z,16Z,19Z)) => CL(16:0/22:5(7Z,10Z,13Z,16Z,19Z)/22:5(4Z,7Z,10Z,13Z,16Z)/22:6(4Z,7Z,10Z,13Z,16Z,19Z)) + Cytidine monophosphate
PG(16:0/22:5(7Z,10Z,13Z,16Z,19Z)) + CDP-DG(22:5(7Z,10Z,13Z,16Z,19Z)/16:0) => CL(16:0/22:5(7Z,10Z,13Z,16Z,19Z)/22:5(7Z,10Z,13Z,16Z,19Z)/16:0) + Cytidine monophosphate
PG(16:0/22:5(7Z,10Z,13Z,16Z,19Z)) + CDP-DG(22:5(7Z,10Z,13Z,16Z,19Z)/16:1(9Z)) => CL(16:0/22:5(7Z,10Z,13Z,16Z,19Z)/22:5(7Z,10Z,13Z,16Z,19Z)/16:1(9Z)) + Cytidine monophosphate
PG(16:0/22:5(7Z,10Z,13Z,16Z,19Z)) + CDP-DG(22:5(7Z,10Z,13Z,16Z,19Z)/18:0) => CL(16:0/22:5(7Z,10Z,13Z,16Z,19Z)/22:5(7Z,10Z,13Z,16Z,19Z)/18:0) + Cytidine monophosphate
PG(16:0/22:5(7Z,10Z,13Z,16Z,19Z)) + CDP-DG(22:5(7Z,10Z,13Z,16Z,19Z)/18:1(11Z)) => CL(16:0/22:5(7Z,10Z,13Z,16Z,19Z)/22:5(7Z,10Z,13Z,16Z,19Z)/18:1(11Z)) + Cytidine monophosphate
PG(16:0/22:5(7Z,10Z,13Z,16Z,19Z)) + CDP-DG(22:5(7Z,10Z,13Z,16Z,19Z)/18:1(9Z)) => CL(16:0/22:5(7Z,10Z,13Z,16Z,19Z)/22:5(7Z,10Z,13Z,16Z,19Z)/18:1(9Z)) + Cytidine monophosphate
PG(16:0/22:5(7Z,10Z,13Z,16Z,19Z)) + CDP-DG(22:5(7Z,10Z,13Z,16Z,19Z)/18:2(9Z,12Z)) => CL(16:0/22:5(7Z,10Z,13Z,16Z,19Z)/22:5(7Z,10Z,13Z,16Z,19Z)/18:2(9Z,12Z)) + Cytidine monophosphate
PG(16:0/22:5(7Z,10Z,13Z,16Z,19Z)) + CDP-DG(22:5(7Z,10Z,13Z,16Z,19Z)/20:4(5Z,8Z,11Z,14Z)) => CL(16:0/22:5(7Z,10Z,13Z,16Z,19Z)/22:5(7Z,10Z,13Z,16Z,19Z)/20:4(5Z,8Z,11Z,14Z)) + Cytidine monophosphate
PG(16:0/22:5(7Z,10Z,13Z,16Z,19Z)) + CDP-DG(22:5(7Z,10Z,13Z,16Z,19Z)/22:5(4Z,7Z,10Z,13Z,16Z)) => CL(16:0/22:5(7Z,10Z,13Z,16Z,19Z)/22:5(7Z,10Z,13Z,16Z,19Z)/22:5(4Z,7Z,10Z,13Z,16Z)) + Cytidine monophosphate
PG(16:0/22:5(7Z,10Z,13Z,16Z,19Z)) + CDP-DG(22:5(7Z,10Z,13Z,16Z,19Z)/22:5(7Z,10Z,13Z,16Z,19Z)) => CL(16:0/22:5(7Z,10Z,13Z,16Z,19Z)/22:5(7Z,10Z,13Z,16Z,19Z)/22:5(7Z,10Z,13Z,16Z,19Z)) + Cytidine monophosphate
PG(16:0/22:5(7Z,10Z,13Z,16Z,19Z)) + CDP-DG(22:5(7Z,10Z,13Z,16Z,19Z)/22:6(4Z,7Z,10Z,13Z,16Z,19Z)) => CL(16:0/22:5(7Z,10Z,13Z,16Z,19Z)/22:5(7Z,10Z,13Z,16Z,19Z)/22:6(4Z,7Z,10Z,13Z,16Z,19Z)) + Cytidine monophosphate
PG(16:0/22:5(7Z,10Z,13Z,16Z,19Z)) + CDP-DG(22:6(4Z,7Z,10Z,13Z,16Z,19Z)/16:0) => CL(16:0/22:5(7Z,10Z,13Z,16Z,19Z)/22:6(4Z,7Z,10Z,13Z,16Z,19Z)/16:0) + Cytidine monophosphate
PG(16:0/22:5(7Z,10Z,13Z,16Z,19Z)) + CDP-DG(22:6(4Z,7Z,10Z,13Z,16Z,19Z)/22:5(4Z,7Z,10Z,13Z,16Z)) => CL(16:0/22:5(7Z,10Z,13Z,16Z,19Z)/22:6(4Z,7Z,10Z,13Z,16Z,19Z)/22:5(4Z,7Z,10Z,13Z,16Z)) + Cytidine monophosphate
PG(16:0/22:5(7Z,10Z,13Z,16Z,19Z)) + CDP-DG(22:6(4Z,7Z,10Z,13Z,16Z,19Z)/22:5(7Z,10Z,13Z,16Z,19Z)) => CL(16:0/22:5(7Z,10Z,13Z,16Z,19Z)/22:6(4Z,7Z,10Z,13Z,16Z,19Z)/22:5(7Z,10Z,13Z,16Z,19Z)) + Cytidine monophosphate
PG(16:0/22:5(7Z,10Z,13Z,16Z,19Z)) + CDP-DG(22:6(4Z,7Z,10Z,13Z,16Z,19Z)/22:6(4Z,7Z,10Z,13Z,16Z,19Z)) => CL(16:0/22:5(7Z,10Z,13Z,16Z,19Z)/22:6(4Z,7Z,10Z,13Z,16Z,19Z)/22:6(4Z,7Z,10Z,13Z,16Z,19Z)) + Cytidine monophosphate
PG(16:0/22:6(4Z,7Z,10Z,13Z,16Z,19Z)) + CDP-DG(16:0/22:6(4Z,7Z,10Z,13Z,16Z,19Z)) => CL(16:0/22:6(4Z,7Z,10Z,13Z,16Z,19Z)/16:0/22:6(4Z,7Z,10Z,13Z,16Z,19Z)) + Cytidine monophosphate
PG(16:0/22:6(4Z,7Z,10Z,13Z,16Z,19Z)) + CDP-DG(16:1(9Z)/16:0) => CL(16:0/22:6(4Z,7Z,10Z,13Z,16Z,19Z)/16:1(9Z)/16:0) + Cytidine monophosphate
PG(16:0/22:6(4Z,7Z,10Z,13Z,16Z,19Z)) + CDP-DG(16:1(9Z)/16:1(9Z)) => CL(16:0/22:6(4Z,7Z,10Z,13Z,16Z,19Z)/16:1(9Z)/16:1(9Z)) + Cytidine monophosphate
PG(16:0/22:6(4Z,7Z,10Z,13Z,16Z,19Z)) + CDP-DG(16:1(9Z)/22:6(4Z,7Z,10Z,13Z,16Z,19Z)) => CL(16:0/22:6(4Z,7Z,10Z,13Z,16Z,19Z)/16:1(9Z)/22:6(4Z,7Z,10Z,13Z,16Z,19Z)) + Cytidine monophosphate
PG(16:0/22:6(4Z,7Z,10Z,13Z,16Z,19Z)) + CDP-DG(18:0/16:0) => CL(16:0/22:6(4Z,7Z,10Z,13Z,16Z,19Z)/18:0/16:0) + Cytidine monophosphate
PG(16:0/22:6(4Z,7Z,10Z,13Z,16Z,19Z)) + CDP-DG(18:0/18:0) => CL(16:0/22:6(4Z,7Z,10Z,13Z,16Z,19Z)/18:0/18:0) + Cytidine monophosphate
PG(16:0/22:6(4Z,7Z,10Z,13Z,16Z,19Z)) + CDP-DG(18:0/22:6(4Z,7Z,10Z,13Z,16Z,19Z)) => CL(16:0/22:6(4Z,7Z,10Z,13Z,16Z,19Z)/18:0/22:6(4Z,7Z,10Z,13Z,16Z,19Z)) + Cytidine monophosphate
PG(16:0/22:6(4Z,7Z,10Z,13Z,16Z,19Z)) + CDP-DG(18:1(11Z)/16:0) => CL(16:0/22:6(4Z,7Z,10Z,13Z,16Z,19Z)/18:1(11Z)/16:0) + Cytidine monophosphate
PG(16:0/22:6(4Z,7Z,10Z,13Z,16Z,19Z)) + CDP-DG(18:1(11Z)/18:1(11Z)) => CL(16:0/22:6(4Z,7Z,10Z,13Z,16Z,19Z)/18:1(11Z)/18:1(11Z)) + Cytidine monophosphate
PG(16:0/22:6(4Z,7Z,10Z,13Z,16Z,19Z)) + CDP-DG(18:1(11Z)/18:1(9Z)) => CL(16:0/22:6(4Z,7Z,10Z,13Z,16Z,19Z)/18:1(11Z)/18:1(9Z)) + Cytidine monophosphate
PG(16:0/22:6(4Z,7Z,10Z,13Z,16Z,19Z)) + CDP-DG(18:1(11Z)/22:6(4Z,7Z,10Z,13Z,16Z,19Z)) => CL(16:0/22:6(4Z,7Z,10Z,13Z,16Z,19Z)/18:1(11Z)/22:6(4Z,7Z,10Z,13Z,16Z,19Z)) + Cytidine monophosphate
PG(16:0/22:6(4Z,7Z,10Z,13Z,16Z,19Z)) + CDP-DG(18:1(9Z)/16:0) => CL(16:0/22:6(4Z,7Z,10Z,13Z,16Z,19Z)/18:1(9Z)/16:0) + Cytidine monophosphate
PG(16:0/22:6(4Z,7Z,10Z,13Z,16Z,19Z)) + CDP-DG(18:1(9Z)/18:1(11Z)) => CL(16:0/22:6(4Z,7Z,10Z,13Z,16Z,19Z)/18:1(9Z)/18:1(11Z)) + Cytidine monophosphate
PG(16:0/22:6(4Z,7Z,10Z,13Z,16Z,19Z)) + CDP-DG(18:1(9Z)/18:1(9Z)) => CL(16:0/22:6(4Z,7Z,10Z,13Z,16Z,19Z)/18:1(9Z)/18:1(9Z)) + Cytidine monophosphate
PG(16:0/22:6(4Z,7Z,10Z,13Z,16Z,19Z)) + CDP-DG(18:1(9Z)/22:6(4Z,7Z,10Z,13Z,16Z,19Z)) => CL(16:0/22:6(4Z,7Z,10Z,13Z,16Z,19Z)/18:1(9Z)/22:6(4Z,7Z,10Z,13Z,16Z,19Z)) + Cytidine monophosphate
PG(16:0/22:6(4Z,7Z,10Z,13Z,16Z,19Z)) + CDP-DG(18:2(9Z,12Z)/16:0) => CL(16:0/22:6(4Z,7Z,10Z,13Z,16Z,19Z)/18:2(9Z,12Z)/16:0) + Cytidine monophosphate
PG(16:0/22:6(4Z,7Z,10Z,13Z,16Z,19Z)) + CDP-DG(18:2(9Z,12Z)/18:2(9Z,12Z)) => CL(16:0/22:6(4Z,7Z,10Z,13Z,16Z,19Z)/18:2(9Z,12Z)/18:2(9Z,12Z)) + Cytidine monophosphate
PG(16:0/22:6(4Z,7Z,10Z,13Z,16Z,19Z)) + CDP-DG(18:2(9Z,12Z)/22:6(4Z,7Z,10Z,13Z,16Z,19Z)) => CL(16:0/22:6(4Z,7Z,10Z,13Z,16Z,19Z)/18:2(9Z,12Z)/22:6(4Z,7Z,10Z,13Z,16Z,19Z)) + Cytidine monophosphate
PG(16:0/22:6(4Z,7Z,10Z,13Z,16Z,19Z)) + CDP-DG(20:4(5Z,8Z,11Z,14Z)/16:0) => CL(16:0/22:6(4Z,7Z,10Z,13Z,16Z,19Z)/20:4(5Z,8Z,11Z,14Z)/16:0) + Cytidine monophosphate
PG(16:0/22:6(4Z,7Z,10Z,13Z,16Z,19Z)) + CDP-DG(20:4(5Z,8Z,11Z,14Z)/20:4(5Z,8Z,11Z,14Z)) => CL(16:0/22:6(4Z,7Z,10Z,13Z,16Z,19Z)/20:4(5Z,8Z,11Z,14Z)/20:4(5Z,8Z,11Z,14Z)) + Cytidine monophosphate
PG(16:0/22:6(4Z,7Z,10Z,13Z,16Z,19Z)) + CDP-DG(20:4(5Z,8Z,11Z,14Z)/22:6(4Z,7Z,10Z,13Z,16Z,19Z)) => CL(16:0/22:6(4Z,7Z,10Z,13Z,16Z,19Z)/20:4(5Z,8Z,11Z,14Z)/22:6(4Z,7Z,10Z,13Z,16Z,19Z)) + Cytidine monophosphate
PG(16:0/22:6(4Z,7Z,10Z,13Z,16Z,19Z)) + CDP-DG(22:5(4Z,7Z,10Z,13Z,16Z)/16:0) => CL(16:0/22:6(4Z,7Z,10Z,13Z,16Z,19Z)/22:5(4Z,7Z,10Z,13Z,16Z)/16:0) + Cytidine monophosphate